Lysine biosynthesis in an organism or community that the file does not name
Subsystem of Model Exported from COBRA Toolbox (emilpaulitz/PCM), a genome-scale metabolic model of an organism or community that the file does not name. It holds 6 reactions and 11 genes.

- Adenosine 5-triphosphate + Aspartate -> Adenosine 5-diphosphate + Aspartyl-4-phosphate in the chloroplast. ATP:L-aspartate 4-phosphotransferase (EC 2.7.2.4), encoded by LOC125213304 or LOC125214511 or lcl_NC_062967.1_prot_XP_047971525.1_1497 or lcl_NC_062967.1_prot_XP_047971526.1_1498 or lcl_NC_062967.1_prot_XP_047971527.1_1496.
- NADP+ + Orthophosphate + Aspartate 4-semialdehyde <-> NADPH + H+, proton + Aspartyl-4-phosphate in the chloroplast. L-Aspartate-4-semialdehyde:NADP+ oxidoreductase (phosphorylating) (EC 1.2.1.11), encoded by LOC125213948 or LOC125222167.
- NAD+ + Homoserine <-> NADH + H+, proton + Aspartate 4-semialdehyde in the chloroplast. L-Homoserine:NAD+ oxidoreductase (EC 1.1.1.3), no gene assigned.
- H2O, water + NADP+ + 2,3,4,5-Tetrahydrodipicolinate <-> NADPH + H+, proton + (2S,4S)-4-Hydroxy-2,3,4,5-tetrahydrodipicolinate in the chloroplast. 2,3,4,5-tetrahydrodipicolinate:NADP+ 4-oxidoreductase (EC 1.17.1.8), no gene assigned.
- alpha-Ketoglutarate, 2-Oxoglutarate + Diaminopimelate <-> H2O, water + Glutamate + H+, proton + 2,3,4,5-Tetrahydrodipicolinate in the chloroplast. LL-2,6-diaminoheptanedioate:2-oxoglutarate aminotransferase (EC 2.6.1.83), encoded by LOC125191869 or LOC125221668.
- Diaminopimelate <-> meso-Diaminopimelate in the chloroplast. LL-2,6-Diaminoheptanedioate 2-epimerase (EC 5.1.1.7), encoded by LOC125208942 or lcl_NC_062967.1_prot_XP_047964434.1_5018.

Genes: LOC125213304, LOC125214511, lcl_NC_062967.1_prot_XP_047971525.1_1497, lcl_NC_062967.1_prot_XP_047971526.1_1498, lcl_NC_062967.1_prot_XP_047971527.1_1496, LOC125213948, LOC125222167, LOC125208942, lcl_NC_062967.1_prot_XP_047964434.1_5018, LOC125191869, LOC125221668